1715004.0 (lanl/friendlyNets): One carbon pool by folate
Organism: Clostridiales bacterium KLE1615
10 reactions and 8 genes.
The model file names no subsystems; reactions are grouped by the subsystem or pathway that their identifiers have in BiGG, VMH, KEGG or MetaCyc, so a group may be only a fragment of its pathway.

1. 5-methyltetrahydrofolate:NADP+ oxidoreductase (rxn00910_c0), EC 1.5.1.20
   NADP + 5-Methyltetrahydrofolate ⇌ NADPH + 5-10-Methylenetetrahydrofolate + H+  (cytosol)
   Genes: WP_066560296.1

2. 5,10-methylenetetrahydrofolate:NADP+ oxidoreductase (rxn00907_c0), EC 1.5.1.5
   NADP + 5-10-Methylenetetrahydrofolate ⇌ 5-10-Methenyltetrahydrofolate + NADPH  (cytosol)
   Genes: WP_066561880.1

3. 5,10-Methenyltetrahydrofolate 5-hydrolase(decyclizing) (rxn01211_c0), EC 3.5.4.9
   H2O + 5-10-Methenyltetrahydrofolate ⇌ H+ + 10-Formyltetrahydrofolate  (cytosol)
   Genes: WP_066561880.1

4. 5-Formiminotetrahydrofolate ammonia-lyase (cyclizing) (rxn01654_c0), EC 4.3.1.4
   NH3 + 5-10-Methenyltetrahydrofolate → 5-Formiminotetrahydrofolate + 2 H+  (cytosol)
   Genes: WP_066561881.1

5. rxn03005 (rxn03005_c0), EC 2.1.2.2
   N-Formyl-GAR + 2 H+ + Tetrahydrofolate ⇌ GAR + H2O + 5-10-Methenyltetrahydrofolate  (cytosol)
   Genes: WP_066561889.1

6. S-Aminomethyldihydrolipoylprotein:(6S)-tetrahydrofolate aminomethyltransferase (ammonia-forming) (rxn01652_c0), EC 2.1.2.10
   H2O + 5-10-Methenyltetrahydrofolate ⇌ H+ + 5-Formyltetrahydrofolate  (cytosol)
   Genes: WP_066561878.1

7. 5-Formyltetrahydrofolate cyclo-ligase (ADP-forming) (rxn01653_c0), EC 6.3.3.2
   5-Formyltetrahydrofolate + ATP → ADP + Phosphate + 5-10-Methenyltetrahydrofolate  (cytosol)
   Genes: WP_066557483.1

8. Formate:tetrahydrofolate ligase (ADP-forming) (rxn00690_c0), EC 6.3.4.3
   ATP + Formate + Tetrahydrofolate → ADP + Phosphate + 10-Formyltetrahydrofolate  (cytosol)
   Genes: WP_066562263.1

9. 5,6,7,8-Tetrahydrofolate:NADP+ oxidoreductase (rxn00686_c0), EC 1.5.1.3
   NADP + Tetrahydrofolate ⇌ NADPH + H+ + Dihydrofolate  (cytosol)
   Genes: WP_066557897.1

10. Dihydrofolate:NADP+ oxidoreductase (rxn01602_c0), EC 1.5.1.3
   Dihydrofolate + NADP ⇌ Folate + NADPH + H+  (cytosol)
   Genes: WP_066557897.1